A KEGG organism pathway
Organism: Mycobacterium avium subsp. paratuberculosis K-10 (Prokaryotes > Bacteria > Actinomycetota > Mycobacterium) (part 1 of 3)
The steps and any description are KEGG's general ones. This genome's genes are matched to them by orthology.

## Reaction sequence 1
1) Pyruvate <=> (S)-2-Acetolactate. (S)-2-Acetolactate + CO2 <=> 2 Pyruvate (R00226, EC 2.2.1.6). Catalysed by acetolactate synthase I/II/III large subunit: ilvX (MAP_0553), MAP_1873c, MAP_3000c, ilvB (MAP_3038c), MAP_3512, ilvB (MAP_3675), MAP_4208; acetolactate synthase I/III small subunit: ilvN (MAP_3037c).
2) (S)-2-Acetolactate <=> 3-Hydroxy-3-methyl-2-oxobutanoic acid (R05071, EC 1.1.1.86). Catalysed by ketol-acid reductoisomerase: ilvC (MAP_3036c).
3) 3-Hydroxy-3-methyl-2-oxobutanoic acid <=> (R)-2,3-Dihydroxy-3-methylbutanoate. (R)-2,3-Dihydroxy-3-methylbutanoate + NADP+ <=> 3-Hydroxy-3-methyl-2-oxobutanoic acid + NADPH + H+ (R04440, EC 1.1.1.86). Catalysed by ketol-acid reductoisomerase: ilvC.
  Alternative to steps 2-3: (S)-2-Acetolactate => (R)-2,3-Dihydroxy-3-methylbutanoate. (R)-2,3-Dihydroxy-3-methylbutanoate + NADP+ <=> (S)-2-Acetolactate + NADPH + H+ (R04439, EC 1.1.1.86). Catalysed by ketol-acid reductoisomerase: ilvC.
4) (R)-2,3-Dihydroxy-3-methylbutanoate <=> 3-Methyl-2-oxobutanoic acid. (R)-2,3-Dihydroxy-3-methylbutanoate <=> 3-Methyl-2-oxobutanoic acid + H2O (R04441, EC 4.2.1.9). Catalysed by dihydroxy-acid dehydratase: ilvD (MAP_3631c).
5) 3-Methyl-2-oxobutanoic acid <=> L-Valine. L-Valine + 2-Oxoglutarate <=> 3-Methyl-2-oxobutanoic acid + L-Glutamate (R01214, EC 2.6.1.42). Catalysed by branched-chain amino acid aminotransferase: ilvE (MAP_1950c).
6) New starting compound: 2-Oxobutanoate <=> (S)-2-Aceto-2-hydroxybutanoate. Pyruvate + 2-Oxobutanoate <=> (S)-2-Aceto-2-hydroxybutanoate + CO2 (R08648, EC 2.2.1.6). Catalysed by acetolactate synthase I/II/III large subunit: ilvX, MAP_1873c, MAP_3000c, ilvB, MAP_3512, MAP_4208; acetolactate synthase I/III small subunit: ilvN.
7) (S)-2-Aceto-2-hydroxybutanoate <=> (R)-3-Hydroxy-3-methyl-2-oxopentanoate (R05069, EC 1.1.1.86). Catalysed by ketol-acid reductoisomerase: ilvC.
8) (R)-3-Hydroxy-3-methyl-2-oxopentanoate <=> (R)-2,3-Dihydroxy-3-methylpentanoate. (R)-2,3-Dihydroxy-3-methylpentanoate + NADP+ <=> (R)-3-Hydroxy-3-methyl-2-oxopentanoate + NADPH + H+ (R05068, EC 1.1.1.86). Catalysed by ketol-acid reductoisomerase: ilvC.
9) (R)-2,3-Dihydroxy-3-methylpentanoate <=> (S)-3-Methyl-2-oxopentanoic acid. (R)-2,3-Dihydroxy-3-methylpentanoate <=> (S)-3-Methyl-2-oxopentanoic acid + H2O (R05070, EC 4.2.1.9). Catalysed by dihydroxy-acid dehydratase: ilvD.
10) (S)-3-Methyl-2-oxopentanoic acid <=> L-Isoleucine. L-Isoleucine + 2-Oxoglutarate <=> (S)-3-Methyl-2-oxopentanoic acid + L-Glutamate (R02199, EC 2.6.1.42). Catalysed by branched-chain amino acid aminotransferase: ilvE.

## Reaction sequence 2
1) 5-Phospho-alpha-D-ribose 1-diphosphate <=> 1-(5-Phospho-D-ribosyl)-ATP. 1-(5-Phospho-D-ribosyl)-ATP + Diphosphate <=> ATP + 5-Phospho-alpha-D-ribose 1-diphosphate (R01071, EC 2.4.2.17). Catalysed by ATP phosphoribosyltransferase: hisG (MAP_1846c).
2) 1-(5-Phospho-D-ribosyl)-ATP <=> Phosphoribosyl-AMP. 1-(5-Phospho-D-ribosyl)-ATP + H2O <=> Phosphoribosyl-AMP + Diphosphate (R04035, EC 3.6.1.31). Catalysed by phosphoribosyl-ATP pyrophosphohydrolase: hisI (MAP_1847c).
3) Phosphoribosyl-AMP <=> 5-(5-Phospho-D-ribosylaminoformimino)-1-(5-phosphoribosyl)-imidazole-4-carboxamide. Phosphoribosyl-AMP + H2O <=> 5-(5-Phospho-D-ribosylaminoformimino)-1-(5-phosphoribosyl)-imidazole-4-carboxamide (R04037, EC 3.5.4.19). Catalysed by phosphoribosyl-AMP cyclohydrolase: hisI2 (MAP_1300).
4) 5-(5-Phospho-D-ribosylaminoformimino)-1-(5-phosphoribosyl)-imidazole-4-carboxamide <=> N-(5'-Phospho-D-1'-ribulosylformimino)-5-amino-1-(5''-phospho-D-ribosyl)-4-imidazolecarboxamide (R04640, EC 5.3.1.16). Catalysed by phosphoribosyl isomerase A: hisA (MAP_1297).
5) N-(5'-Phospho-D-1'-ribulosylformimino)-5-amino-1-(5''-phospho-D-ribosyl)-4-imidazolecarboxamide <=> D-erythro-1-(Imidazol-4-yl)glycerol 3-phosphate. N-(5'-Phospho-D-1'-ribulosylformimino)-5-amino-1-(5''-phospho-D-ribosyl)-4-imidazolecarboxamide + L-Glutamine <=> D-erythro-1-(Imidazol-4-yl)glycerol 3-phosphate + 1-(5'-Phosphoribosyl)-5-amino-4-imidazolecarboxamide + L-Glutamate (R04558, EC 4.3.2.10). Catalysed by imidazole glycerol-phosphate synthase subunit HisF: hisF (MAP_1299); imidazole glycerol-phosphate synthase subunit HisH: hisH (MAP_1296).
6) D-erythro-1-(Imidazol-4-yl)glycerol 3-phosphate <=> 3-(Imidazol-4-yl)-2-oxopropyl phosphate. D-erythro-1-(Imidazol-4-yl)glycerol 3-phosphate <=> 3-(Imidazol-4-yl)-2-oxopropyl phosphate + H2O (R03457, EC 4.2.1.19). Catalysed by imidazoleglycerol-phosphate dehydratase: hisB (MAP_1295).
7) 3-(Imidazol-4-yl)-2-oxopropyl phosphate <=> L-Histidinol phosphate. L-Histidinol phosphate + 2-Oxoglutarate <=> 3-(Imidazol-4-yl)-2-oxopropyl phosphate + L-Glutamate (R03243, EC 2.6.1.9). Catalysed by histidinol-phosphate aminotransferase: hisC2 (MAP_0252c), hisC (MAP_1294), cobC (MAP_1983c), MAP_4211.
8) L-Histidinol phosphate <=> L-Histidinol. L-Histidinol phosphate + H2O <=> L-Histidinol + Orthophosphate (R03013, EC 3.1.3.15). Catalysed by histidinol-phosphatase: MAP_3187.
9) L-Histidinol <=> L-Histidinal. L-Histidinol + NAD+ <=> L-Histidinal + NADH + H+ (R03012, EC 1.1.1.23). Catalysed by histidinol dehydrogenase: hisD (MAP_1293).
10) L-Histidinal <=> L-Histidine. L-Histidinal + H2O + NAD+ <=> L-Histidine + NADH + H+ (R01163, EC 1.1.1.23). Catalysed by histidinol dehydrogenase: hisD.

## Reaction sequence 3
1) D-Glyceraldehyde 3-phosphate + Pyruvate <=> 1-Deoxy-D-xylulose 5-phosphate. Pyruvate + D-Glyceraldehyde 3-phosphate <=> 1-Deoxy-D-xylulose 5-phosphate + CO2 (R05636, EC 2.2.1.7). Catalysed by 1-deoxy-D-xylulose-5-phosphate synthase: dxs (MAP_2803c).
2) 1-Deoxy-D-xylulose 5-phosphate <=> 2-C-Methyl-D-erythritol 4-phosphate. 2-C-Methyl-D-erythritol 4-phosphate + NADP+ <=> 1-Deoxy-D-xylulose 5-phosphate + NADPH + H+ (R05688, EC 1.1.1.267). Catalysed by 1-deoxy-D-xylulose-5-phosphate reductoisomerase: MAP_2940c.
3) 2-C-Methyl-D-erythritol 4-phosphate <=> 4-(Cytidine 5'-diphospho)-2-C-methyl-D-erythritol. 2-C-Methyl-D-erythritol 4-phosphate + CTP <=> 4-(Cytidine 5'-diphospho)-2-C-methyl-D-erythritol + Diphosphate (R05633, EC 2.7.7.60). Catalysed by 2-C-methyl-D-erythritol 4-phosphate cytidylyltransferase: MAP_0476.
4) 4-(Cytidine 5'-diphospho)-2-C-methyl-D-erythritol <=> 2-Phospho-4-(cytidine 5'-diphospho)-2-C-methyl-D-erythritol. 4-(Cytidine 5'-diphospho)-2-C-methyl-D-erythritol + ATP <=> 2-Phospho-4-(cytidine 5'-diphospho)-2-C-methyl-D-erythritol + ADP (R05634, EC 2.7.1.148). Catalysed by 4-diphosphocytidyl-2-C-methyl-D-erythritol kinase: MAP_0976.
5) 2-Phospho-4-(cytidine 5'-diphospho)-2-C-methyl-D-erythritol <=> 2-C-Methyl-D-erythritol 2,4-cyclodiphosphate. 2-Phospho-4-(cytidine 5'-diphospho)-2-C-methyl-D-erythritol <=> 2-C-Methyl-D-erythritol 2,4-cyclodiphosphate + CMP (R05637, EC 4.6.1.12). Catalysed by 2-C-methyl-D-erythritol 2,4-cyclodiphosphate synthase: MAP_0477.
6) 2-C-Methyl-D-erythritol 2,4-cyclodiphosphate <=> 1-Hydroxy-2-methyl-2-butenyl 4-diphosphate. 2-C-Methyl-D-erythritol 2,4-cyclodiphosphate + 2 Reduced ferredoxin <=> 1-Hydroxy-2-methyl-2-butenyl 4-diphosphate + H2O + 2 Oxidized ferredoxin (R08689, EC 1.17.7.1). Catalysed by (E)-4-hydroxy-3-methylbut-2-enyl-diphosphate synthase: gcpE (MAP_2938c). Alternatively: 1-Hydroxy-2-methyl-2-butenyl 4-diphosphate + H2O + Oxidized flavodoxin <=> 2-C-Methyl-D-erythritol 2,4-cyclodiphosphate + Reduced flavodoxin (R10859, EC 1.17.7.3). Catalysed by (E)-4-hydroxy-3-methylbut-2-enyl-diphosphate synthase: gcpE.
7) 1-Hydroxy-2-methyl-2-butenyl 4-diphosphate <=> Isopentenyl diphosphate. 1-Hydroxy-2-methyl-2-butenyl 4-diphosphate + 2 Reduced ferredoxin + 2 H+ <=> Isopentenyl diphosphate + 2 Oxidized ferredoxin + H2O (R05884, EC 1.17.7.4). Catalysed by 4-hydroxy-3-methylbut-2-en-1-yl diphosphate reductase: lytB' (MAP_2684c).
8) Isopentenyl diphosphate <=> Dimethylallyl diphosphate (R01123, EC 5.3.3.2). Catalysed by isopentenyl-diphosphate Delta-isomerase: MAP_3079c.

## Reaction sequence 4
1) L-Glutamyl-tRNA(Glu) <=> (S)-4-Amino-5-oxopentanoate. L-Glutamyl-tRNA(Glu) + NADPH + H+ <=> (S)-4-Amino-5-oxopentanoate + tRNA(Glu) + NADP+ (R04109, EC 1.2.1.70). Catalysed by glutamyl-tRNA reductase: hemA (MAP_4002).
2) (S)-4-Amino-5-oxopentanoate <=> 5-Aminolevulinate. 5-Aminolevulinate <=> (S)-4-Amino-5-oxopentanoate (R02272, EC 5.4.3.8). Catalysed by glutamate-1-semialdehyde 2,1-aminomutase: hemL (MAP_4020).
3) 5-Aminolevulinate <=> Porphobilinogen. 2 5-Aminolevulinate <=> Porphobilinogen + 2 H2O (R00036, EC 4.2.1.24). Catalysed by porphobilinogen synthase: hemB (MAP_4005).
4) Porphobilinogen <=> Hydroxymethylbilane. 4 Porphobilinogen + H2O <=> Hydroxymethylbilane + 4 Ammonia (R00084, EC 2.5.1.61). Catalysed by hydroxymethylbilane synthase: hemC (MAP_4003).
5) Hydroxymethylbilane <=> Uroporphyrinogen III. Hydroxymethylbilane <=> Uroporphyrinogen III + H2O (R03165, EC 4.2.1.75). Catalysed by uroporphyrinogen-III synthase: MAP_3706c; uroporphyrinogen III methyltransferase / synthase: cysG (MAP_4004).
6) Uroporphyrinogen III <=> Precorrin 2. 2 S-Adenosyl-L-methionine + Uroporphyrinogen III <=> 2 S-Adenosyl-L-homocysteine + Precorrin 2 (R03194, EC 2.1.1.107). Catalysed by uroporphyrin-III C-methyltransferase / precorrin-2 dehydrogenase / sirohydrochlorin ferrochelatase: cysG2 (MAP_2916c); uroporphyrinogen III methyltransferase / synthase: cysG.
7) Precorrin 2 <=> Sirohydrochlorin. Precorrin 2 + NAD+ <=> Sirohydrochlorin + NADH + H+ (R03947, EC 1.3.1.76). Catalysed by uroporphyrin-III C-methyltransferase / precorrin-2 dehydrogenase / sirohydrochlorin ferrochelatase: cysG2.
8) Sirohydrochlorin <=> Siroheme. Siroheme + 2 H+ <=> Fe2+ + Sirohydrochlorin (R02864, EC 4.99.1.4). Catalysed by uroporphyrin-III C-methyltransferase / precorrin-2 dehydrogenase / sirohydrochlorin ferrochelatase: cysG2.

## Reaction sequence 5
1) Acetyl-CoA + Oxaloacetate <=> Citrate. Citrate + CoA <=> Acetyl-CoA + H2O + Oxaloacetate (R00351, EC 2.3.3.1, 2.3.3.5). Catalysed by citrate synthase: gltA1 (MAP_0295c), citA (MAP_0827c), gltA2 (MAP_0829).
2) Citrate <=> cis-Aconitate. Citrate <=> cis-Aconitate + H2O (R01325, EC 4.2.1.3). Catalysed by aconitate hydratase: acn (MAP_1201c).
3) cis-Aconitate <=> Isocitrate. Isocitrate <=> cis-Aconitate + H2O (R01900, EC 4.2.1.3). Catalysed by aconitate hydratase: acn.
4) Isocitrate <=> Glyoxylate. Isocitrate <=> Succinate + Glyoxylate (R00479, EC 4.1.3.1). Catalysed by isocitrate/methylisocitrate lyase: aceAb (MAP_1643), aceA (MAP_3961).
5) Acetyl-CoA + Glyoxylate <=> (S)-Malate. (S)-Malate + CoA <=> Acetyl-CoA + H2O + Glyoxylate (R00472, EC 2.3.3.9). Catalysed by malate synthase: glcB (MAP_1549c).
6) (S)-Malate <=> Oxaloacetate. (S)-Malate + NAD+ <=> Oxaloacetate + NADH + H+ (R00342, EC 1.1.1.37). Catalysed by malate dehydrogenase: mdh (MAP_2541c).

## Reaction sequence 6
1) L-Aspartate <=> 4-Phospho-L-aspartate. ATP + L-Aspartate <=> ADP + 4-Phospho-L-aspartate (R00480, EC 2.7.2.4). Catalysed by aspartate kinase: ask (MAP_0311c).
2) 4-Phospho-L-aspartate <=> L-Aspartate 4-semialdehyde. L-Aspartate 4-semialdehyde + Orthophosphate + NADP+ <=> 4-Phospho-L-aspartate + NADPH + H+ (R02291, EC 1.2.1.11). Catalysed by aspartate-semialdehyde dehydrogenase: asd (MAP_0310c).
3) L-Aspartate 4-semialdehyde <=> L-Homoserine. L-Homoserine + NAD+ <=> L-Aspartate 4-semialdehyde + NADH + H+ (R01773, EC 1.1.1.3). Catalysed by homoserine dehydrogenase: thrA (MAP_2468c). Alternatively: L-Homoserine + NADP+ <=> L-Aspartate 4-semialdehyde + NADPH + H+ (R01775, EC 1.1.1.3). Catalysed by homoserine dehydrogenase: thrA.
4) L-Homoserine <=> O-Phospho-L-homoserine. ATP + L-Homoserine <=> ADP + O-Phospho-L-homoserine (R01771, EC 2.7.1.39). Catalysed by homoserine kinase: thrB (MAP_2466c).
5) O-Phospho-L-homoserine <=> L-Threonine. O-Phospho-L-homoserine + H2O <=> L-Threonine + Orthophosphate (R01466, EC 4.2.3.1). Catalysed by threonine synthase: thrC (MAP_2467c).

## Reaction sequence 7 (genes listed for only part of it)
1) Geranylgeranyl diphosphate <=> Prephytoene diphosphate. 2 Geranylgeranyl diphosphate <=> Diphosphate + Prephytoene diphosphate (R02065, EC 2.5.1.32). Catalysed by 15-cis-phytoene synthase: MAP_3071.
2) Prephytoene diphosphate <=> 15-cis-Phytoene. Prephytoene diphosphate <=> Diphosphate + 15-cis-Phytoene (R04218, EC 2.5.1.32). Catalysed by 15-cis-phytoene synthase: MAP_3071.
3) 15-cis-Phytoene <=> 15,9'-dicis-Phytofluene. Reaction R09653. No gene is listed for this step.
4) 15,9'-dicis-Phytofluene <=> 9,15,9'-tricis-zeta-Carotene. Reaction R09654. No gene is listed for this step.
5) 9,15,9'-tricis-zeta-Carotene <=> 9,9'-dicis-zeta-Carotene. Reaction R09655. No gene is listed for this step.
6) 9,9'-dicis-zeta-Carotene <=> 7,9,9'-tricis-Neurosporene. Reaction R09656. No gene is listed for this step.
7) 7,9,9'-tricis-Neurosporene <=> 7,9,7',9'-tetracis-Lycopene. Reaction R09658. No gene is listed for this step.
8) 7,9,7',9'-tetracis-Lycopene <=> Lycopene. Reaction R07512. No gene is listed for this step.
9) From the product of step 2: 15-cis-Phytoene <=> all-trans-Phytofluene. 15-cis-Phytoene + Acceptor <=> all-trans-Phytofluene + Reduced acceptor (R09692, EC 1.3.99.28, 1.3.99.29, 1.3.99.31). Catalysed by phytoene desaturase: MAP_3070.
10) all-trans-Phytofluene <=> all-trans-zeta-Carotene. all-trans-Phytofluene + Acceptor <=> all-trans-zeta-Carotene + Reduced acceptor (R04787, EC 1.3.99.28, 1.3.99.29, 1.3.99.31). Catalysed by phytoene desaturase: MAP_3070.
11) all-trans-zeta-Carotene <=> all-trans-Neurosporene. all-trans-zeta-Carotene + Reduced acceptor + Oxygen <=> all-trans-Neurosporene + 2 H2O + Acceptor (R04798, EC 1.3.99.26, 1.3.99.28, 1.3.99.31). Catalysed by phytoene desaturase: MAP_3070.
12) all-trans-Neurosporene <=> Lycopene. all-trans-Neurosporene + Reduced acceptor + Oxygen <=> Lycopene + Acceptor + 2 H2O (R04800, EC 1.3.99.26, 1.3.99.31). Catalysed by phytoene desaturase: MAP_3070.

## Reaction sequence 8
1) Ammonia <=> L-Glutamine. ATP + L-Glutamate + Ammonia <=> ADP + Orthophosphate + L-Glutamine (R00253, EC 6.3.1.2). Catalysed by glutamine synthetase: glnA3 (MAP_1599), glnA1 (MAP_1962), glnA2 (MAP_1966c), glnA4 (MAP_2931c).
2) L-Glutamine <=> Carbamoyl phosphate. 2 ATP + L-Glutamine + HCO3- + H2O <=> 2 ADP + Orthophosphate + L-Glutamate + Carbamoyl phosphate (R00575, EC 6.3.5.5). Catalysed by carbamoyl-phosphate synthase large subunit: carB (MAP_1119); carbamoyl-phosphate synthase small subunit: carA (MAP_1118).
3) Carbamoyl phosphate <=> L-Citrulline. Carbamoyl phosphate + L-Ornithine <=> Orthophosphate + L-Citrulline (R01398, EC 2.1.3.3). Catalysed by ornithine carbamoyltransferase: argF (MAP_1365).
4) L-Citrulline <=> N-(L-Arginino)succinate. ATP + L-Citrulline + L-Aspartate <=> AMP + Diphosphate + N-(L-Arginino)succinate (R01954, EC 6.3.4.5). Catalysed by argininosuccinate synthase: argG (MAP_1367).
5) N-(L-Arginino)succinate <=> L-Arginine. N-(L-Arginino)succinate <=> Fumarate + L-Arginine (R01086, EC 4.3.2.1). Catalysed by argininosuccinate lyase: argH (MAP_1368).
6) L-Arginine <=> CO2 + Ammonia. L-Arginine + 2 H2O <=> L-Ornithine + CO2 + 2 Ammonia (R13308, EC 3.5.3.27). Catalysed by arginine dihydrolase: MAP_2095c.

## Reaction sequence 9
1) L-Valine <=> 3-Methyl-2-oxobutanoic acid. Reaction R01214 (ilvE), as in step 5 of reaction sequence 1.
2) 3-Methyl-2-oxobutanoic acid <=> 2-Dehydropantoate. 5,10-Methylenetetrahydrofolate + 3-Methyl-2-oxobutanoic acid + H2O <=> Tetrahydrofolate + 2-Dehydropantoate (R01226, EC 2.1.2.11). Catalysed by 3-methyl-2-oxobutanoate hydroxymethyltransferase: panB (MAP_1970).
3) 2-Dehydropantoate <=> (R)-Pantoate. (R)-Pantoate + NADP+ <=> 2-Dehydropantoate + NADPH + H+ (R02472, EC 1.1.1.169). Catalysed by 2-dehydropantoate 2-reductase: MAP_1062c, MAP_4016c.
4) New starting compound: L-Aspartate <=> beta-Alanine. L-Aspartate <=> beta-Alanine + CO2 (R00489, EC 4.1.1.11, 4.1.1.15). Catalysed by aspartate 1-decarboxylase: panD (MAP_0457); glutamate decarboxylase: gadB (MAP_4257).
5) (R)-Pantoate + beta-Alanine <=> Pantothenate. ATP + (R)-Pantoate + beta-Alanine <=> AMP + Diphosphate + Pantothenate (R02473, EC 6.3.2.1). Catalysed by pantoate--beta-alanine ligase: panC (MAP_0456).

## Reaction sequence 10
1) 3-Methyl-2-oxobutanoic acid + Acetyl-CoA <=> alpha-Isopropylmalate. alpha-Isopropylmalate + CoA <=> Acetyl-CoA + 3-Methyl-2-oxobutanoic acid + H2O (R01213, EC 2.3.3.13). Catalysed by 2-isopropylmalate synthase: leuA (MAP_0312).
2) alpha-Isopropylmalate <=> (2R,3S)-3-Isopropylmalate. alpha-Isopropylmalate <=> 2-Isopropylmaleate + H2O (R03968, EC 4.2.1.33). Catalysed by 3-isopropylmalate/(R)-2-methylmalate dehydratase large subunit: MAP_2255, leuC (MAP_3026c); 3-isopropylmalate/(R)-2-methylmalate dehydratase small subunit: MAP_2256, leuD (MAP_3025c). Then: (2R,3S)-3-Isopropylmalate <=> 2-Isopropylmaleate + H2O (R04001, EC 4.2.1.33). Catalysed by 3-isopropylmalate/(R)-2-methylmalate dehydratase large subunit: MAP_2255, leuC; 3-isopropylmalate/(R)-2-methylmalate dehydratase small subunit: MAP_2256, leuD.
3) (2R,3S)-3-Isopropylmalate => 4-Methyl-2-oxopentanoate. (2R,3S)-3-Isopropylmalate + NAD+ <=> (2S)-2-Isopropyl-3-oxosuccinate + NADH + H+ (R04426, EC 1.1.1.85). Catalysed by 3-isopropylmalate dehydrogenase: leuB (MAP_3032c). Then: 4-Methyl-2-oxopentanoate + CO2 <=> (2S)-2-Isopropyl-3-oxosuccinate (R01652). Non-enzymatic.

## Reaction sequence 11
1) D-Glucose 1-phosphate <=> dTDP-glucose. dTTP + D-Glucose 1-phosphate <=> Diphosphate + dTDP-glucose (R02328, EC 2.7.7.24). Catalysed by glucose-1-phosphate thymidylyltransferase: rmlA (MAP_3828).
2) dTDP-glucose <=> dTDP-4-oxo-6-deoxy-D-glucose. dTDP-glucose <=> dTDP-4-oxo-6-deoxy-D-glucose + H2O (R06513, EC 4.2.1.46). Catalysed by dTDP-glucose 4,6-dehydratase: MAP_3248, rmlB (MAP_4225c).
3) dTDP-4-oxo-6-deoxy-D-glucose <=> dTDP-4-dehydro-beta-L-rhamnose (R06514, EC 5.1.3.13). Catalysed by dTDP-4-dehydrorhamnose 3,5-epimerase: MAP_0965c, rmlC (MAP_4224c).
4) dTDP-4-dehydro-beta-L-rhamnose <=> dTDP-L-rhamnose. dTDP-L-rhamnose + NADP+ <=> dTDP-4-dehydro-beta-L-rhamnose + NADPH + H+ (R02777, EC 1.1.1.133). Catalysed by dTDP-4-dehydrorhamnose reductase: rmlD (MAP_3380c).

## Reaction sequence 12
1) Dimethylallyl diphosphate + Isopentenyl diphosphate <=> Geranyl diphosphate. Dimethylallyl diphosphate + Isopentenyl diphosphate <=> Diphosphate + Geranyl diphosphate (R01658, EC 2.5.1.1). Catalysed by geranylgeranyl diphosphate synthase, type I: idsA2 (MAP_1911), idsA2 (MAP_3069); geranylgeranyl diphosphate synthase, type II: idsA (MAP_3846).
2) Geranyl diphosphate + Isopentenyl diphosphate <=> trans,trans-Farnesyl diphosphate. Geranyl diphosphate + Isopentenyl diphosphate <=> Diphosphate + trans,trans-Farnesyl diphosphate (R02003, EC 2.5.1.10). Catalysed by geranylgeranyl diphosphate synthase, type I: idsA2; geranylgeranyl diphosphate synthase, type II: idsA.
3) trans,trans-Farnesyl diphosphate + Isopentenyl diphosphate <=> Geranylgeranyl diphosphate. trans,trans-Farnesyl diphosphate + Isopentenyl diphosphate <=> Diphosphate + Geranylgeranyl diphosphate (R02061, EC 2.5.1.29). Catalysed by geranylgeranyl diphosphate synthase, type I: idsA2; geranylgeranyl diphosphate synthase, type II: idsA.

## Reaction sequence 13
1) L-Glutamate + L-Cysteine => gamma-L-Glutamyl-L-cysteine. ATP + L-Glutamate + L-Cysteine <=> ADP + Orthophosphate + gamma-L-Glutamyl-L-cysteine (R00894, EC 6.3.2.2). Catalysed by glutamate---cysteine ligase: gshA (MAP_0306c).
2) New starting compound: L-Histidine => Hercynine. L-Histidine + 3 S-Adenosyl-L-methionine + H+ <=> Hercynine + 3 S-Adenosyl-L-homocysteine (R01169, EC 2.1.1.44). Catalysed by L-histidine Nalpha-methyltransferase: MAP_0303c.
3) gamma-L-Glutamyl-L-cysteine + Hercynine => gamma-L-Glutamyl-S-(hercyn-2-yl)-L-cysteine S-oxide. Hercynine + gamma-L-Glutamyl-L-cysteine + Oxygen <=> gamma-L-Glutamyl-S-(hercyn-2-yl)-L-cysteine S-oxide + H2O (R11013, EC 1.14.99.50). Catalysed by gamma-glutamyl hercynylcysteine S-oxide synthase: MAP_0305c.
4) gamma-L-Glutamyl-S-(hercyn-2-yl)-L-cysteine S-oxide => S-(Hercyn-2-yl)-L-cysteine S-oxide. gamma-L-Glutamyl-S-(hercyn-2-yl)-L-cysteine S-oxide + H2O <=> S-(Hercyn-2-yl)-L-cysteine S-oxide + L-Glutamate (R11021, EC 3.5.1.118). Catalysed by gamma-glutamyl hercynylcysteine S-oxide hydrolase: MAP_0304c.
5) S-(Hercyn-2-yl)-L-cysteine S-oxide => Ergothioneine. S-(Hercyn-2-yl)-L-cysteine S-oxide + Reduced acceptor <=> Ergothioneine + Pyruvate + Ammonia + Acceptor (R11023, EC 4.4.1.36). Catalysed by hercynylcysteine S-oxide lyase: MAP_0302c.

## Reaction sequence 14
1) L-Serine <=> O-Acetyl-L-serine. L-Serine + Acetyl-CoA <=> O-Acetyl-L-serine + CoA (R00586, EC 2.3.1.30). Catalysed by serine O-acetyltransferase: cysE (MAP_2124).
2) O-Acetyl-L-serine + Hydrogen sulfide <=> L-Cysteine. O-Acetyl-L-serine + Hydrogen sulfide <=> L-Cysteine + Acetate (R00897, EC 2.5.1.47). Catalysed by cysteine synthase: MAP_0390c, cysK (MAP_2123).

## Reaction sequence 15 (genes listed for only part of it)
1) L-Glutamate <=> L-Glutamyl-tRNA(Glu). tRNA(Glu) + L-Glutamate + ATP <=> L-Glutamyl-tRNA(Glu) + Diphosphate + AMP (R05578, EC 6.1.1.17). Catalysed by glutamyl-tRNA synthetase: gltS (MAP_3029c).
2) L-Glutamyl-tRNA(Glu) <=> (S)-4-Amino-5-oxopentanoate. Reaction R04109 (hemA), as in step 1 of reaction sequence 4.
3) (S)-4-Amino-5-oxopentanoate <=> 5-Aminolevulinate. Reaction R02272 (hemL), as in step 2 of reaction sequence 4.
4) 5-Aminolevulinate <=> Porphobilinogen. Reaction R00036 (hemB), as in step 3 of reaction sequence 4.
5) Porphobilinogen <=> Hydroxymethylbilane. Reaction R00084 (hemC), as in step 4 of reaction sequence 4.
6) Hydroxymethylbilane <=> Uroporphyrinogen III. Reaction R03165 (MAP_3706c, cysG), as in step 5 of reaction sequence 4.
7) Uroporphyrinogen III <=> Coproporphyrinogen III. Uroporphyrinogen III <=> Coproporphyrinogen III + 4 CO2 (R03197, EC 4.1.1.37). Catalysed by uroporphyrinogen decarboxylase: hemE (MAP_2799c).
8) Coproporphyrinogen III <=> Protoporphyrinogen IX. Reaction R03220 or R06895. No gene is listed for this step.
9) Protoporphyrinogen IX <=> Protoporphyrin. Protoporphyrinogen IX + 3 Oxygen <=> Protoporphyrin + 3 Hydrogen peroxide (R03222, EC 1.3.3.4). Catalysed by protoporphyrinogen/coproporphyrinogen III oxidase: hemY' (MAP_2798c).
10) Protoporphyrin <=> Heme. Protoporphyrin + Fe2+ <=> Heme + 2 H+ (R00310, EC 4.98.1.1). Catalysed by protoporphyrin/coproporphyrin ferrochelatase: hemZ (MAP_1211).

## Reaction sequence 16 (genes listed for only part of it)
1) GTP <=> 2,5-Diamino-6-(5-phospho-D-ribosylamino)pyrimidin-4(3H)-one. GTP + 4 H2O <=> Formate + 2,5-Diamino-6-(5-phospho-D-ribosylamino)pyrimidin-4(3H)-one + 2 Orthophosphate (R00425, EC 3.5.4.25). Catalysed by 3,4-dihydroxy 2-butanone 4-phosphate synthase / GTP cyclohydrolase II: ribA2 (MAP_1140).
2) 2,5-Diamino-6-(5-phospho-D-ribosylamino)pyrimidin-4(3H)-one <=> 5-Amino-6-(5'-phosphoribosylamino)uracil. 2,5-Diamino-6-(5-phospho-D-ribosylamino)pyrimidin-4(3H)-one + H2O <=> 5-Amino-6-(5'-phosphoribosylamino)uracil + Ammonia (R03459, EC 3.5.4.26). Catalysed by diaminohydroxyphosphoribosylaminopyrimidine deaminase / 5-amino-6-(5-phosphoribosylamino)uracil reductase: ribG (MAP_1136).
3) 5-Amino-6-(5'-phosphoribosylamino)uracil <=> 5-Amino-6-(5'-phospho-D-ribitylamino)uracil. 5-Amino-6-(5'-phospho-D-ribitylamino)uracil + NADP+ <=> 5-Amino-6-(5'-phosphoribosylamino)uracil + NADPH + H+ (R03458, EC 1.1.1.193). Catalysed by diaminohydroxyphosphoribosylaminopyrimidine deaminase / 5-amino-6-(5-phosphoribosylamino)uracil reductase: ribG.
4) 5-Amino-6-(5'-phospho-D-ribitylamino)uracil <=> 5-Amino-6-(1-D-ribitylamino)uracil. Reaction R07280. No gene is listed for this step.
5) New starting compound: D-Ribulose 5-phosphate <=> L-3,4-Dihydroxybutan-2-one 4-phosphate. D-Ribulose 5-phosphate <=> L-3,4-Dihydroxybutan-2-one 4-phosphate + Formate (R07281, EC 4.1.99.12). Catalysed by 3,4-dihydroxy 2-butanone 4-phosphate synthase / GTP cyclohydrolase II: ribA2.
6) 5-Amino-6-(1-D-ribitylamino)uracil + L-3,4-Dihydroxybutan-2-one 4-phosphate <=> 6,7-Dimethyl-8-(D-ribityl)lumazine. 5-Amino-6-(1-D-ribitylamino)uracil + L-3,4-Dihydroxybutan-2-one 4-phosphate <=> 6,7-Dimethyl-8-(D-ribityl)lumazine + 2 H2O + Orthophosphate (R04457, EC 2.5.1.78). Catalysed by 6,7-dimethyl-8-ribityllumazine synthase: ribH (MAP_1141).
7) 6,7-Dimethyl-8-(D-ribityl)lumazine <=> Riboflavin. 2 6,7-Dimethyl-8-(D-ribityl)lumazine <=> Riboflavin + 5-Amino-6-(1-D-ribitylamino)uracil (R00066, EC 2.5.1.9). Catalysed by riboflavin synthase: ribC (MAP_1139).
8) Riboflavin <=> FMN. ATP + Riboflavin <=> ADP + FMN (R00549, EC 2.7.1.26). Catalysed by riboflavin kinase / FMN adenylyltransferase: ribF (MAP_2893c).
9) FMN <=> FAD. ATP + FMN <=> Diphosphate + FAD (R00161, EC 2.7.7.2). Catalysed by riboflavin kinase / FMN adenylyltransferase: ribF.

## Reaction sequence 17 (genes listed for only part of it)
1) Chorismate <=> Isochorismate (R01717, EC 5.4.4.2). Catalysed by isochorismate synthase: entC (MAP_3316).
2) Isochorismate <=> 2-Succinyl-5-enolpyruvyl-6-hydroxy-3-cyclohexene-1-carboxylate. Isochorismate + 2-Oxoglutarate <=> 2-Succinyl-5-enolpyruvyl-6-hydroxy-3-cyclohexene-1-carboxylate + CO2 (R08165, EC 2.2.1.9). Catalysed by 2-succinyl-5-enolpyruvyl-6-hydroxy-3-cyclohexene-1-carboxylate synthase: menD (MAP_4052).
3) 2-Succinyl-5-enolpyruvyl-6-hydroxy-3-cyclohexene-1-carboxylate <=> (1R,6R)-6-Hydroxy-2-succinylcyclohexa-2,4-diene-1-carboxylate. Reaction R08166. No gene is listed for this step.
4) (1R,6R)-6-Hydroxy-2-succinylcyclohexa-2,4-diene-1-carboxylate <=> 2-Succinylbenzoate. 2-Succinylbenzoate + H2O <=> (1R,6R)-6-Hydroxy-2-succinylcyclohexa-2,4-diene-1-carboxylate (R04031, EC 4.2.1.113). Catalysed by o-succinylbenzoate synthase: menC (MAP_4050).
5) 2-Succinylbenzoate <=> 2-Succinylbenzoyl-CoA. ATP + 2-Succinylbenzoate + CoA <=> AMP + Diphosphate + 2-Succinylbenzoyl-CoA (R04030, EC 6.2.1.26). Catalysed by o-succinylbenzoate---CoA ligase: menE (MAP_4038c).
6) 2-Succinylbenzoyl-CoA <=> 1,4-Dihydroxy-2-naphthoyl-CoA. 2-Succinylbenzoyl-CoA <=> 1,4-Dihydroxy-2-naphthoyl-CoA + H2O (R07263, EC 4.1.3.36). Catalysed by naphthoate synthase: menB (MAP_4044c).
7) 1,4-Dihydroxy-2-naphthoyl-CoA <=> 1,4-Dihydroxy-2-naphthoate. 1,4-Dihydroxy-2-naphthoyl-CoA + H2O <=> 1,4-Dihydroxy-2-naphthoate + CoA (R07262, EC 3.1.2.28). Catalysed by 1,4-dihydroxy-2-naphthoyl-CoA hydrolase: MAP_1560.
8) 1,4-Dihydroxy-2-naphthoate + all-trans-Polyprenyl diphosphate <=> Demethylmenaquinol. all-trans-Polyprenyl diphosphate + 1,4-Dihydroxy-2-naphthoate <=> Demethylmenaquinol + Diphosphate + CO2 (R10757, EC 2.5.1.74). Catalysed by 1,4-dihydroxy-2-naphthoate polyprenyltransferase: menA (MAP_4029c).
9) Demethylmenaquinol <=> Menaquinol. Demethylmenaquinol + S-Adenosyl-L-methionine <=> Menaquinol + S-Adenosyl-L-homocysteine (R09736, EC 2.1.1.163). Catalysed by demethylmenaquinone methyltransferase / 2-methoxy-6-polyprenyl-1,4-benzoquinol methylase: ubiE (MAP_4055).

## Reaction sequence 18 (genes listed for only part of it)
1) L-Aspartate <=> 4-Phospho-L-aspartate. Reaction R00480 (ask), as in step 1 of reaction sequence 6.
2) 4-Phospho-L-aspartate <=> L-Aspartate 4-semialdehyde. Reaction R02291 (asd), as in step 2 of reaction sequence 6.
3) L-Aspartate 4-semialdehyde <=> (2S,4S)-4-Hydroxy-2,3,4,5-tetrahydrodipicolinate. L-Aspartate 4-semialdehyde + Pyruvate <=> (2S,4S)-4-Hydroxy-2,3,4,5-tetrahydrodipicolinate + H2O (R10147, EC 4.3.3.7). Catalysed by 4-hydroxy-tetrahydrodipicolinate synthase: dapA (MAP_1059), MAP_2392c, dapA (MAP_2864c).
4) (2S,4S)-4-Hydroxy-2,3,4,5-tetrahydrodipicolinate <=> 2,3,4,5-Tetrahydrodipicolinate. 2,3,4,5-Tetrahydrodipicolinate + NAD+ + H2O <=> (2S,4S)-4-Hydroxy-2,3,4,5-tetrahydrodipicolinate + NADH + H+ (R04198, EC 1.17.1.8). Catalysed by 4-hydroxy-tetrahydrodipicolinate reductase: dapB (MAP_2878c), MAP_2881c. Alternatively: 2,3,4,5-Tetrahydrodipicolinate + NADP+ + H2O <=> (2S,4S)-4-Hydroxy-2,3,4,5-tetrahydrodipicolinate + NADPH + H+ (R04199, EC 1.17.1.8). Catalysed by 4-hydroxy-tetrahydrodipicolinate reductase: dapB, MAP_2881c.
5) 2,3,4,5-Tetrahydrodipicolinate <=> LL-2,6-Diaminoheptanedioate. Reaction R07613. No gene is listed for this step.
6) LL-2,6-Diaminoheptanedioate <=> meso-2,6-Diaminoheptanedioate (R02735, EC 5.1.1.7). Catalysed by diaminopimelate epimerase: dapF (MAP_2840c).
7) meso-2,6-Diaminoheptanedioate <=> L-Lysine. meso-2,6-Diaminoheptanedioate <=> L-Lysine + CO2 (R00451, EC 4.1.1.20). Catalysed by diaminopimelate decarboxylase: lysA (MAP_0986c), lysA (MAP_2469c).

## Reaction sequence 19 (genes listed for only part of it)
1) Phosphoenolpyruvate + D-Erythrose 4-phosphate <=> 2-Dehydro-3-deoxy-D-arabino-heptonate 7-phosphate. Phosphoenolpyruvate + D-Erythrose 4-phosphate + H2O <=> 2-Dehydro-3-deoxy-D-arabino-heptonate 7-phosphate + Orthophosphate (R01826, EC 2.5.1.54). Catalysed by 3-deoxy-7-phosphoheptulonate synthase: aroG (MAP_1916c).
2) 2-Dehydro-3-deoxy-D-arabino-heptonate 7-phosphate <=> 3-Dehydroquinate. 2-Dehydro-3-deoxy-D-arabino-heptonate 7-phosphate <=> 3-Dehydroquinate + Orthophosphate (R03083, EC 4.2.3.4). Catalysed by 3-dehydroquinate synthase: aroB (MAP_1093).
3) 3-Dehydroquinate <=> 3-Dehydroshikimate. 3-Dehydroquinate <=> 3-Dehydroshikimate + H2O (R03084, EC 4.2.1.10). Catalysed by 3-dehydroquinate dehydratase II: aroD (MAP_1094).
4) 3-Dehydroshikimate <=> Shikimate. Reaction R02413. No gene is listed for this step.
5) Shikimate <=> Shikimate 3-phosphate. ATP + Shikimate <=> ADP + Shikimate 3-phosphate (R02412, EC 2.7.1.71). Catalysed by shikimate kinase: aroK (MAP_1092).
6) Shikimate 3-phosphate <=> 5-O-(1-Carboxyvinyl)-3-phosphoshikimate. Phosphoenolpyruvate + Shikimate 3-phosphate <=> Orthophosphate + 5-O-(1-Carboxyvinyl)-3-phosphoshikimate (R03460, EC 2.5.1.19). Catalysed by 3-phosphoshikimate 1-carboxyvinyltransferase: aroA (MAP_3334).
7) 5-O-(1-Carboxyvinyl)-3-phosphoshikimate <=> Chorismate. 5-O-(1-Carboxyvinyl)-3-phosphoshikimate <=> Chorismate + Orthophosphate (R01714, EC 4.2.3.5). Catalysed by chorismate synthase: aroF (MAP_1091).

## Reaction sequence 20
1) Chorismate <=> Anthranilate. Chorismate + Ammonia <=> Anthranilate + Pyruvate + H2O (R00985, EC 4.1.3.27). Catalysed by anthranilate synthase component I: trpE (MAP_1303). Alternatively: Chorismate + L-Glutamine <=> Anthranilate + Pyruvate + L-Glutamate (R00986, EC 4.1.3.27). Catalysed by anthranilate synthase component I: trpE.

The pathway described above: Biosynthesis of secondary metabolites - Mycobacterium avium subsp. paratuberculosis K-10
KEGG pathway mpa01110
Class: Pathway map
